photosynthetic 3-hydroxybutanoate biosynthesis (engineered) in an organism or community that the file does not name
Subsystem of output_orthofinder_from_IAI1 (PaulineGHG/aucomana), a genome-scale metabolic model of an organism or community that the file does not name. It holds 4 reactions and 8 genes.

reaction | equation | compartment | EC | gene rule | PMID
putative enolase/dehydratase | 2-phospho-D-glycerate <=> H2O + phosphoenolpyruvate | cytosol | - | (CP000802_1_2914) or (CP000802_1_1646) | -
pyruvate kinase I | phosphoenolpyruvate + ADP + H+ => pyruvate + ATP | cytosol | - | (CP000802_1_1749) or (CP000802_1_1941) | -
pyruvate dehydrogenase, d | pyruvate + CoA + NAD+ => acetyl-CoA + CO2 + NADH | cytosol | - | (CP000802_1_0118) or (CP000802_1_0119) | -
phosphoglyceromutase 1 | 2-phospho-D-glycerate <=> 3-phospho-D-glycerate | cytosol | - | (CP000802_1_0806) or (CP000802_1_3826) | -